AGORA2 Streptococcus thermophilus MN ZLW 002: Nucleotide sugar metabolism
Organism: Streptococcus thermophilus MN ZLW 002
3 reactions and 6 genes.

1. Glucose-1-Phosphate Thymidylyltransferase, EC 2.7.7.24
   dTTP + D-Glucose 1-phosphate + H+ → dTDP-glucose(2-) + Diphosphate  (cytosol)
   Genes: Y1U_RS05955 or WP_011681286.1

2. DTDPglucose 4, 6-Dehydratase, EC 4.2.1.46
   dTDP-glucose(2-) → dTDP-4-dehydro-6-deoxy-alpha-D-glucose(2-) + H2O  (cytosol)
   Genes: rfbB [WP_002947383.1] or Y1U_RS05945

3. ATP:D-ribose-5-phosphate 1-phosphotransferase
   ATP + alpha-D-Ribose 5-phosphate ⇌ ADP + H+ + D-Ribose 1,5-bisphosphate  (cytosol)
   Genes: WP_011227082.1 or Y1U_RS03745